Urea cycle in Staphylococcus aureus M1578
Subsystem of AGORA2 Staphylococcus aureus M1578, a genome-scale metabolic model of Staphylococcus aureus M1578, version 2.01. It holds 6 reactions and 7 genes.

1. N-acetylglutamate synthase (ACGS), EC 2.3.1.1
   Acetyl-CoA + L-glutamate → N-acetyl-L-glutamate(2-) + CoA + H+  (cytosol)
   Genes: 1158506.3.130_19_1.peg or 1158506.3.130_19_1.peg

2. Acetylornithine deacetylase, reversible (ACODAr), EC 3.5.1.14, 3.5.1.16
   N(2)-acetyl-L-ornithine + H2O ⇌ Acetate + Ornithine  (cytosol)
   Genes: 1158506.3.132.peg or 1158506.3.861_8.peg

3. ornithine carbamoyltransferase (OCBT), EC 2.1.3.3
   Carbamoyl phosphate + Ornithine ⇌ L-citrulline + H+ + phosphate  (cytosol)
   Genes: 1158506.3.1070_21.peg or 1158506.3.2540_21.peg

4. N-acetyl-g-glutamyl-phosphate reductase (AGPR), EC 1.2.1.38
   2-acetamido-5-oxopentanoate + NADP+ + phosphate ⇌ N-acetyl-L-gamma-glutamyl phosphate(3-) + H+ + NADPH  (cytosol)
   Genes: 1158506.3.129.peg

5. Arginase (ARGN), EC 3.5.3.1
   L-arginine + H2O → Ornithine + Urea  (cytosol)
   Genes: UES_RS14545

6. Spermidine Synthase (SPMS), EC 2.5.1.16
   S-Adenosylmethioninamine + Putrescine → 5-Methylthioadenosine + H+ + Spermidine  (cytosol)

Genes: 1158506.3.130_19_1.peg, 1158506.3.132.peg, 1158506.3.861_8.peg, 1158506.3.129.peg, UES_RS14545, 1158506.3.1070_21.peg, 1158506.3.2540_21.peg